Path2Models BMID000000142136: Arachidonic acid metabolism
Organism: Mycobacterium tuberculosis (strain CCDC5180)
1 reaction and 2 genes.
The model assigns no subsystems; reactions are grouped by the KEGG pathway of their KEGG reaction, so a group may be only a fragment of its pathway. Arrows are two-way because the pipeline did not curate directions.

1. (5-Glutamyl)-peptide:amino-acid 5-glutamyltransferase, EC 2.3.2.2
   H(+) + an L-amino acid + leukotriene C4 <-> 5-L-glutamyl amino acid + leukotriene D4  (intracellular)
   Genes: CCDC5180_0707 or CCDC5180_2185
   KEGG R03867